Central Metabolism in Mycobacterium tuberculosis H37Rv
Subsystem of ecMycoModel_max (Blanka-Izso/GECKO), a genome-scale metabolic model of Mycobacterium tuberculosis H37Rv. It holds 4 reactions and 5 genes.
The model file names no subsystems; reactions are grouped by the subsystem or pathway that their identifiers have in BiGG, VMH, KEGG or MetaCyc, so a group may be only a fragment of its pathway.

reaction | equation | compartment | EC | gene rule | PMID
G6PDH3 | Coenzyme ferredoxin 420-2 (oxidized) + D-Glucose 6-phosphate → 6-phospho-D-glucono-1,5-lactone + Coenzyme ferredoxin 420-2 (reduced) | cytosol | - | fgd1 and fgd2 | -
Pyruvate,phosphate dikinase. | ATP + Phosphate + Pyruvate + 0.963037 prot_Rv1127c → AMP + H+ + Phosphoenolpyruvate + Diphosphate | cytosol | 2.7.9.1 | ppdK | -
3-oxoacid CoA-transferase (Succinyl-CoA: acetoacetate) | Acetoacetate + Succinyl-CoA + 0.0647055 prot_Rv2503c + 0.0742483 prot_Rv2504c → Acetoacetyl-CoA + Succinate | cytosol | 2.8.3.5 | scoB and scoA | -
3-oxoacid CoA-transferase (Succinyl-CoA: acetoacetate) (reversible) | Acetoacetyl-CoA + Succinate + 0.00508844 prot_Rv2503c + 0.00583889 prot_Rv2504c → Acetoacetate + Succinyl-CoA | cytosol | 2.8.3.5 | scoB and scoA | -